Path2Models BMID000000140842: Cyanoamino acid metabolism
Organism: Haemophilus influenzae (strain ATCC 51907 / DSM 11121 / KW20 / Rd)
3 reactions and 3 genes.
The model assigns no subsystems; reactions are grouped by the KEGG pathway of their KEGG reaction, so a group may be only a fragment of its pathway. Arrows are two-way because the pipeline did not curate directions.

reaction | equation | compartment | EC | gene rule | PMID
MNXR2619_i: 5,10-Methylenetetrahydrofolate:glycine hydroxymethyltransferase | (6R)-5,10-methylenetetrahydrofolate + H2O + glycine <-> L-serine + (6S)-5,6,7,8-tetrahydrofolate | intracellular | 2.1.2.1 | HI0889 | -
MNXR844_i: L-aspartate:ammonia ligase (AMP-forming) | H(+) + diphosphate(3-) + AMP + L-asparagine zwitterion <-> NH4(+) + ATP + L-aspartate(1-) | intracellular | 6.3.1.1, 6.3.5.4 | HI0564 or HI0745 | -
MNXR842_i: L-Asparagine amidohydrolase | NH4(+) + L-aspartate(1-) <-> L-asparagine zwitterion + H2O | intracellular | 3.5.1.1, 3.5.1.38, 3.5.5.4 | HI0745 or HI0564 | -